Purine metabolism in Mesoplasma florum (strain ATCC 33453 / NBRC 100688 / NCTC 11704 / L1)
Subsystem of Path2Models BMID000000141045, a genome-scale metabolic model of Mesoplasma florum (strain ATCC 33453 / NBRC 100688 / NCTC 11704 / L1). It holds 53 reactions and 50 genes.
The model assigns no subsystems; reactions are grouped by the KEGG pathway of their KEGG reaction, so a group may be only a fragment of its pathway. Arrows are two-way because the pipeline did not curate directions.

- pyruvate + ATP <=> H(+) + ADP + phosphoenolpyruvate in the intracellular. ATP:pyruvate 2-O-phosphotransferase (EC 2.7.1.40), encoded by pyk or MetaCyc_GHIB_196_MONOMER.
- H(+) + pyruvate + GTP <=> H(+) + GDP(2-) + phosphoenolpyruvate in the intracellular. GTP:pyruvate 2-O-phosphotransferase (EC 2.7.1.40), encoded by pyk.
- thioredoxin + GDP(2-) <=> thioredoxin disulfide + H2O + dGDP in the intracellular. 2'-Deoxyguanosine 5'-diphosphate:oxidized-thioredoxin 2'-oxidoreductase (EC 1.17.4.1), encoded by nrdE or nrdF.
- dGDP + ADP <=> ATP + dGMP(2-) in the intracellular. ATP:dGMP phosphotransferase (EC 2.7.4.12, 2.7.4.8), encoded by gmk.
- H2O + dGTP(3-) <=> H(+) + diphosphate(3-) + dGMP(2-) in the intracellular. 2'-Deoxyguanosine 5'-triphosphate diphosphohydrolase (EC 3.5.4.25, 3.6.1.-, 3.6.1.19, 3.6.1.23, 3.6.1.55, 3.6.1.56), encoded by MFL_RS01960.
- ATP + A 3'-phosphopolynucleotide <=> diphosphate(3-) + A 3'-phosphopolynucleotide in the intracellular. ATP:polynucleotide adenylyltransferase (EC 2.7.7.19, 2.7.7.48, 2.7.7.6), encoded by MFL_RS00760 or rpoC or rpoB or rpoE.
- A 3'-phosphopolynucleotide + GTP <=> diphosphate(3-) + A 3'-phosphopolynucleotide in the intracellular. GTP:RNA guanylyltransferase (DNA-directed) (EC 2.7.7.48, 2.7.7.6), encoded by MFL_RS00760 or rpoC or rpoB or rpoE.
- diphosphate(3-) + DNA <=> dATP + DNA in the intracellular. Deoxyadenosine 5'-triphosphate:DNA deoxynucleotidyltransferase (DNA-directed) (EC 2.7.7.7), encoded by MFL_RS00010 or MFL_RS00275 or MFL_RS01515 or holA or polA or dnaE or MFL_RS03575 or dnaX.
- pyruvate + dATP <=> H(+) + dADP + phosphoenolpyruvate in the intracellular. dATP:pyruvate 2-O-phosphotransferase (EC 2.7.1.40), encoded by pyk.
- thioredoxin + ADP <=> thioredoxin disulfide + H2O + dADP in the intracellular. 2'-Deoxyadenosine 5'-diphosphate:oxidized-thioredoxin 2'-oxidoreductase (EC 1.17.4.1), encoded by nrdE or nrdF.
- dADP + ADP <=> ATP + dAMP in the intracellular. ATP:dAMP phosphotransferase (EC 2.7.4.11, 2.7.4.3), encoded by MFL_RS00730.
- ATP + dADP <=> dATP + ADP in the intracellular. ATP:dADP phosphotransferase (EC 2.7.4.6), encoded by pyk.
- pyruvate + dGTP(3-) <=> H(+) + dGDP + phosphoenolpyruvate in the intracellular. dGTP:pyruvate 2-O-phosphotransferase (EC 2.7.1.40), encoded by pyk.
- H(+) + ATP + dGDP <=> dGTP(3-) + ADP in the intracellular. ATP:dGDP phosphotransferase (EC 2.7.4.6), encoded by pyk.
- diphosphate(3-) + DNA <=> dGTP(3-) + DNA in the intracellular. Deoxyguanosine 5'-triphosphate:DNA deoxynucleotidyltransferase (DNA-directed) (EC 2.7.7.7), encoded by MFL_RS00010 or MFL_RS00275 or MFL_RS01515 or holA or polA or dnaE or MFL_RS03575 or dnaX.
- adenine + 5-phosphoribosyl diphosphate <=> diphosphate(3-) + AMP in the intracellular. AMP:diphosphate phospho-D-ribosyltransferase (EC 2.4.2.7, 2.4.2.8), encoded by MFL_RS01450 or MetaCyc_GHIB_297_MONOMER.
- 2 H(+) + diphosphate(3-) + GMP(3-) + AMP <=> NH4(+) + 5'-xanthylate(2-) + ATP in the intracellular. Xanthosine-5'-phosphate:ammonia ligase (AMP-forming) (EC 6.3.4.1, 6.3.5.2), encoded by guaA or MetaCyc_GHIB_363_MONOMER.
- H(+) + H2O + 2'-deoxyadenosine <=> NH4(+) + 2'-deoxyinosine in the intracellular. Deoxyadenosine aminohydrolase (EC 3.5.4.17, 3.5.4.4), encoded by add or MetaCyc_GHIB_236_MONOMER.
- hypoxanthine + 2-deoxy-alpha-D-ribose 1-phosphate(2-) <=> phosphate + 2'-deoxyinosine in the intracellular. Deoxyinosine:orthophosphate ribosyltransferase (EC 2.4.2.1, 2.4.2.4), encoded by deoD or MetaCyc_GHIB_683_MONOMER.
- H(+) + H2O + adenosine <=> NH4(+) + inosine in the intracellular. Adenosine aminohydrolase (EC 3.5.4.4), encoded by add or MetaCyc_GHIB_236_MONOMER.
- hypoxanthine + alpha-D-ribose 1-phosphate(2-) <=> inosine + phosphate in the intracellular. inosine:phosphate alpha-D-ribosyltransferase (EC 2.4.2.1, 2.4.2.15, 2.4.2.44), encoded by deoD.
- 2 H(+) + GMP(3-) + NADPH <=> IMP(2-) + NH4(+) + NADP(+) in the intracellular. inosine-5'-phosphate:NADP+ oxidoreductase (aminating) (EC 1.6.6.8, 1.7.1.7), encoded by MFL_RS00905 or MetaCyc_GHIB_191_MONOMER.
- H(+) + IMP(2-) + L-aspartate(1-) + GTP <=> 2 H(+) + GDP(2-) + N(6)-(1,2-dicarboxylatoethyl)-AMP(4-) + phosphate in the intracellular. IMP:L-aspartate ligase (GDP-forming) (EC 6.3.4.4), encoded by MFL_RS00370 or MetaCyc_GHIB_95_MONOMER.
- AMP + fumarate(2-) <=> N(6)-(1,2-dicarboxylatoethyl)-AMP(4-) in the intracellular. N6-(1,2-dicarboxyethyl)AMP AMP-lyase (fumarate-forming) (EC 4.3.2.2), encoded by purB or MetaCyc_GHIB_96_MONOMER.
- H(+) + GMP(3-) + ATP <=> GDP(2-) + ADP in the intracellular. ATP:GMP phosphotransferase (EC 2.7.4.8), encoded by gmk or MetaCyc_GHIB_216_MONOMER.
- H(+) + GTP + ADP <=> ATP + GDP(2-) in the intracellular. ATP:GDP phosphotransferase (EC 2.7.4.6, 2.7.4.8), encoded by pyk.
- H(+) + H2O + GTP <=> H(+) + GDP(2-) + phosphate in the intracellular. GTP phosphohydrolase (EC 3.6.1.15, 3.6.1.3, 3.6.1.5, 3.6.5.-, 3.6.5.1, 3.6.5.2, 3.6.5.3, 3.6.5.4, 3.6.5.5, 3.6.5.6, 3.6.5.n1), encoded by MetaCyc_GHIB_243_MONOMER or MetaCyc_GHIB_372_MONOMER or MetaCyc_GHIB_542_MONOMER or MetaCyc_GHIB_558_MONOMER or MetaCyc_GHIB_640_MONOMER.
- H(+) + guanosine 3',5'-bis(diphosphate) + H2O <=> diphosphate(3-) + GDP(2-) in the intracellular. guanosine-3',5'-bis(diphosphate) 3'-diphosphohydrolase (EC 3.1.7.2), encoded by MetaCyc_GHIB_299_MONOMER.
- H2O + 5'-xanthylate(2-) + ATP + L-glutamine zwitterion <=> 2 H(+) + diphosphate(3-) + GMP(3-) + AMP + L-glutamate in the intracellular. Xanthosine-5'-phosphate:L-glutamine amido-ligase (AMP-forming) (EC 6.3.4.1, 6.3.5.2), encoded by guaA or MetaCyc_GHIB_363_MONOMER.
- guanine + 5-phosphoribosyl diphosphate <=> diphosphate(3-) + GMP(3-) in the intracellular. GMP:diphosphate 5-phospho-alpha-D-ribosyltransferase (EC 2.4.2.22, 2.4.2.7, 2.4.2.8), encoded by hpt or MFL_RS01450 or MetaCyc_GHIB_483_MONOMER.
- H2O + GTP <=> H(+) + diphosphate(3-) + GMP(3-) in the intracellular. GTP diphosphohydrolase (diphosphate-forming) (EC 3.5.4.25, 3.6.1.19, 3.6.1.55, 3.6.1.8, 3.6.1.9), encoded by MFL_RS01960.
- hypoxanthine + 5-phosphoribosyl diphosphate <=> diphosphate(3-) + IMP(2-) in the intracellular. IMP:diphosphate phospho-D-ribosyltransferase (EC 2.4.2.8), encoded by hpt or MetaCyc_GHIB_483_MONOMER.
- H(+) + NADH(2-) + 5'-xanthylate(2-) <=> IMP(2-) + H2O + NAD(+) in the intracellular. IMP:NAD+ oxidoreductase (EC 1.1.1.205), encoded by guaB or MetaCyc_GHIB_364_MONOMER.
- H2O + ITP(3-) <=> H(+) + diphosphate(3-) + IMP(2-) in the intracellular. Inosine 5'-triphosphate pyrophosphohydrolase (EC 3.6.1.-, 3.6.1.19, 3.6.1.8), encoded by MFL_RS01960.
- hypoxanthine + D-ribose 5-phosphate <=> IMP(2-) + H2O in the intracellular. 5'-Inosinate phosphoribohydrolase (EC 3.2.2.12), encoded by hpt.
- 9H-xanthine + 5-phosphoribosyl diphosphate <=> diphosphate(3-) + 5'-xanthylate(2-) in the intracellular. XMP:pyrophosphate phosphoribosyltransferase (EC 2.4.2.22, 2.4.2.8), encoded by hpt.
- H(+) + diphosphate(3-) + 5'-xanthylate(2-) <=> XTP(3-) + H2O in the intracellular. XTP pyrophosphohydrolase (EC 3.6.1.-, 3.6.1.19), encoded by MFL_RS01960 or MetaCyc_GHIB_396_MONOMER.
- dITP + H2O <=> H(+) + diphosphate(3-) + dIMP in the intracellular. 2'-Deoxyinosine-5'-triphosphate pyrophosphohydrolase (EC 3.6.1.-, 3.6.1.19), encoded by MFL_RS01960.
- 5-phosphoribosyl diphosphate + 5-amino-4-imidazolecarboxyamide <=> diphosphate(3-) + 5-amino-1-(5-phospho-D-ribosyl)imidazole-4-carboxamide(2-) in the intracellular. 1-(5'-Phosphoribosyl)-5-amino-4-imidazolecarboxamide:pyrophosphate phosphoribosyltransferase (EC 2.4.2.7), encoded by MFL_RS01450.
- (2S)-2-[5-amino-1-(5-O-phosphonato-beta-D-ribosyl)imidazole-4-carboxamido]succinate <=> 5-amino-1-(5-phospho-D-ribosyl)imidazole-4-carboxamide(2-) + fumarate(2-) in the intracellular. 1-(5'-Phosphoribosyl)-5-amino-4-(N-succinocarboxamide)-imidazole AMP-lyase (EC 4.3.2.2), encoded by purB or MetaCyc_GHIB_96_MONOMER.
- H2O + 5'-xanthylate(2-) <=> xanthosine + phosphate in the intracellular. Xanthosine 5'-phosphate phosphohydrolase (EC 3.1.3.5), no gene assigned.
- 9H-xanthine + alpha-D-ribose 1-phosphate(2-) <=> xanthosine + phosphate in the intracellular. Xanthosine:orthophosphate ribosyltransferase (EC 2.4.2.-, 2.4.2.1), encoded by deoD or MetaCyc_GHIB_683_MONOMER.
- H(+) + AMP + 5-phosphoribosyl diphosphate <=> ATP + D-ribose 5-phosphate in the intracellular. ATP:D-ribose-5-phosphate diphosphotransferase (EC 2.7.6.1), encoded by MFL_RS00380 or MetaCyc_GHIB_97_MONOMER.
- alpha-D-ribose 1-phosphate(2-) <=> D-ribose 5-phosphate in the intracellular. D-Ribose 1,5-phosphomutase (EC 5.4.2.2, 5.4.2.7), encoded by MetaCyc_GHIB_141_MONOMER.
- AMP + ATP <=> 2 ADP in the intracellular. ATP:AMP phosphotransferase (EC 2.7.4.3), encoded by MFL_RS00730 or MetaCyc_GHIB_165_MONOMER.
- adenosine + phosphate <=> adenine + alpha-D-ribose 1-phosphate(2-) in the intracellular. Adenosine:phosphate alpha-D-ribosyltransferase (EC 2.4.2.1, 2.4.2.28), encoded by deoD.
- adenine + 2-deoxy-alpha-D-ribose 1-phosphate(2-) <=> 2'-deoxyadenosine + phosphate in the intracellular. Deoxyadenosine:orthophosphate ribosyltransferase (EC 2.4.2.1, 2.4.2.4), encoded by deoD or MetaCyc_GHIB_683_MONOMER.
- H2O + adenosine <=> adenine + beta-D-ribose in the intracellular. Adenosine ribohydrolase (EC 3.2.2.1, 3.2.2.7, 3.2.2.8), encoded by deoD.
- guanine + alpha-D-ribose 1-phosphate(2-) <=> guanosine + phosphate in the intracellular. guanosine:phosphate alpha-D-ribosyltransferase (EC 2.4.2.1, 2.4.2.15), encoded by deoD or MetaCyc_GHIB_683_MONOMER.
- guanine + 2-deoxy-alpha-D-ribose 1-phosphate(2-) <=> 2'-deoxyguanosine + phosphate in the intracellular. Deoxyguanosine:orthophosphate ribosyltransferase (EC 2.4.2.1, 2.4.2.4), encoded by deoD or MetaCyc_GHIB_683_MONOMER.
- ATP + ADP <=> ATP + ADP in the intracellular. ATP:ADP phosphatransferase (EC 2.4.2.12, 2.7.4.6, 3.6.4.10), encoded by pyk.
- 2 H(+) + guanosine 3',5'-bis(diphosphate) + phosphate <=> H(+) + guanosine 3'-diphosphate 5'-triphosphate + H2O in the intracellular. guanosine 3'-diphosphate 5'-triphosphate 5'-phosphohydrolase (EC 3.6.1.11, 3.6.1.40), no gene assigned.
- H(+) + AMP + guanosine 3'-diphosphate 5'-triphosphate <=> ATP + GTP in the intracellular. ATP:GTP 3'-diphosphotransferase (EC 2.7.6.5), encoded by MFL_RS01460 or MetaCyc_GHIB_299_MONOMER.